SRR9205972.asm1 (Gibbons-Lab/2021_microbiome_course_data): Pyrimidine metabolism
Organism: an organism or community that the file does not name
19 reactions and 5 genes.
The model file names no subsystems; reactions are grouped by the subsystem or pathway that their identifiers have in BiGG, VMH, KEGG or MetaCyc, so a group may be only a fragment of its pathway.

- DATP + Uridine -> DADP + H+ + UMP in the cytosol. DATP:uridine 5'-phosphotransferase (EC 2.7.1.48), encoded by k141_5_263. KEGG R01549; MetaNetX MNXR97177.
- DCMP + H2O + H+ -> DUMP + Ammonium in the cytosol. DCMP deaminase (EC 3.5.4.12), encoded by k141_32_27. Rhea 22924, 22925; KEGG R01663; MetaNetX MNXR97185.
- DCTP + Uridine -> DCDP + H+ + UMP in the cytosol. DCTP:uridine 5'-phosphotransferase (EC 2.7.1.48), encoded by k141_5_263. KEGG R02327; MetaNetX MNXR97206.
- DGTP + Uridine -> DGDP + H+ + UMP in the cytosol. DGTP:uridine 5'-phosphotransferase (EC 2.7.1.48), encoded by k141_5_263. KEGG R01880; MetaNetX MNXR97351.
- 5,6-dihydrouracil + H2O -> N-Carbamoyl-beta-alanine + H+ in the cytosol. Dihydropyrimidinase (EC 3.5.2.2), encoded by k141_3_178. Rhea 16121, 16122; KEGG R02269; MetaNetX MNXR97432.
- N-Carbamoyl-beta-alanine + H2O + 2 H+ -> Beta-Alanine + CO2 + Ammonium in the cytosol. Beta-ureidopropionase (EC 3.5.1.6), no gene assigned. Rhea 11184, 11185; KEGG R00905; MetaNetX MNXR96347.
- DTTP + Uridine -> DTDP + H+ + UMP in the cytosol. DTTP:uridine 5'-phosphotransferase (EC 2.7.1.48), encoded by k141_5_263. KEGG R02097; MetaNetX MNXR97811.
- DUTP + Uridine -> DUDP + H+ + UMP in the cytosol. DUTP:uridine 5'-phosphotransferase (EC 2.7.1.48), encoded by k141_5_263. KEGG R02332; MetaNetX MNXR97823.
- Cytidine + DUTP <-> CMP + DUDP + H+ in the cytosol. DUTP:cytidine 5'-phosphotransferase (EC 2.7.1.48), encoded by k141_5_263. KEGG R02372; MetaNetX MNXR97821.
- Cytosine + Alpha-D-Ribose 1-phosphate <-> Cytidine + Phosphate in the cytosol. Pyrimidine-nucleoside phosphorylase (cytosine) (EC 2.4.2.2), no gene assigned. KEGG R02296; MetaNetX MNXR103376.
- Cytidine + DATP -> CMP + DADP + H+ in the cytosol. DATP:cytidine 5'-phosphotransferase (EC 2.7.1.48), encoded by k141_5_263. KEGG R01548; MetaNetX MNXR97172.
- Cytidine + DCTP -> CMP + DCDP + H+ in the cytosol. DCTP:cytidine 5'-phosphotransferase (EC 2.7.1.48), encoded by k141_5_263. KEGG R02371; MetaNetX MNXR97200.
- Cytidine + DGTP -> CMP + DGDP + H+ in the cytosol. DGTP:cytidine 5'-phosphotransferase (EC 2.7.1.48), encoded by k141_5_263. KEGG R02091; MetaNetX MNXR97326.
- Cytidine + DTTP -> CMP + DTDP + H+ in the cytosol. DTTP:cytidine 5'-phosphotransferase (EC 2.7.1.48), encoded by k141_5_263. KEGG R02096; MetaNetX MNXR97808.
- Cytidine + ITP -> CMP + H+ + IDP in the cytosol. ITP:cytidine 5'-phosphotransferase (EC 2.7.1.48), encoded by k141_5_263 or k141_65_32. KEGG R00962; MetaNetX MNXR100885.
- H+ + IDP + Phosphoenolpyruvate -> ITP + Pyruvate in the cytosol. Pyruvate kinase(5) (EC 2.7.1.40), encoded by k141_13_57. KEGG R00724; MetaNetX MNXR103374.
- ITP + Uridine -> H+ + IDP + UMP in the cytosol. Uridine kinase (ITP:Uridine) (EC 2.7.1.48), encoded by k141_5_263 or k141_65_32. KEGG R00970; MetaNetX MNXR105164.
- Cytidine + UTP -> CMP + H+ + UDP in the cytosol. UTP:cytidine 5'-phosphotransferase (EC 2.7.1.48), encoded by k141_5_263. KEGG R00516; MetaNetX MNXR105173.
- Uridine + UTP -> H+ + UDP + UMP in the cytosol. UTP:uridine 5'-phosphotransferase (EC 2.7.1.48), encoded by k141_5_263. KEGG R00967; MetaNetX MNXR105177.